adenosine deoxyribonucleotides de novo biosynthesis in an organism or community that the file does not name
Subsystem of F_prausnitzii_A2165 (cumbof/muODE), a genome-scale metabolic model of an organism or community that the file does not name. It holds 12 reactions and 1 gene.

reaction | equation | compartment | EC | gene rule | PMID
rxn00107_c0: ATP:2'-deoxy-5-hydroxymethylcytidine-5'-diphosphate phosphotransferase | ATP + 2'-Deoxy-5-hydroxymethylcytidine-5'-diphosphate <-> ADP + 2'-Deoxy-5-hydroxymethylcytidine-5'-triphosphate | cytosol | 2.7.4.6 | CP022479_1_2035 | -
rxn00117_c0: ATP:UDP phosphotransferase | ATP + UDP <-> ADP + UTP | cytosol | 2.7.4.6 | CP022479_1_2035 | -
rxn00237_c0: ATP:GDP phosphotransferase | ATP + GDP <-> ADP + GTP | cytosol | 2.7.4.6 | CP022479_1_2035 | -
rxn00238_c0: ATP:nucleoside-diphosphate phosphotransferase | ATP + NDP <-> ADP + NTP | cytosol | 2.7.4.6 | CP022479_1_2035 | -
rxn00409_c0: ATP:CDP phosphotransferase | ATP + CDP <-> ADP + CTP | cytosol | 2.7.4.6 | CP022479_1_2035 | -
rxn00515_c0: ATP:IDP phosphotransferase | ATP + IDP <-> ADP + ITP | cytosol | 2.7.4.6 | CP022479_1_2035 | -
rxn00839_c0: ATP:dADP phosphotransferase | ATP + dADP <-> ADP + dATP | cytosol | 2.7.4.6 | CP022479_1_2035 | -
rxn01353_c0: ATP:dGDP phosphotransferase | ATP + dGDP <-> ADP + dGTP | cytosol | 2.7.4.6 | CP022479_1_2035 | -
rxn01512_c0: ATP:dTDP phosphotransferase | ATP + dTDP <-> ADP + TTP | cytosol | 2.7.4.6 | CP022479_1_2035 | -
rxn01673_c0: ATP:dCDP phosphotransferase | ATP + dCDP <-> ADP + dCTP | cytosol | 2.7.4.6 | CP022479_1_2035 | -
rxn01678_c0: ATP:dUDP phosphotransferase | ATP + dUDP <-> ADP + dUTP | cytosol | 2.7.4.6 | CP022479_1_2035 | -
rxn02517_c0: ATP:dIDP phosphotransferase | ATP + dIDP <-> ADP + dITP | cytosol | 2.7.4.6 | CP022479_1_2035 | -